human (SysBioChalmers/EnzymeConstrained_humanModels): Transport, lysosomal
Organism: Homo sapiens
129 reactions and 24 genes.

reaction | equation | compartment | EC | gene rule | PMID
HMR_4314 | D-glucitol [cytosol] <=> D-glucitol [lysosome] | several | - | (ARCN1) or (COPE) or (COPA) or (COPB1) or (COPG2) or (COPG1) or (COPB2) | -
HMR_9016 | NADPH [cytosol] => NADPH [lysosome] | several | - | - | -
HMR_9018 | ADP [cytosol] => ADP [lysosome] | several | - | - | -
HMR 0769 | glucosylceramide pool [cytosol] <=> glucosylceramide pool [lysosome] | several | - | - | -
HMR_0791 | D-galactosyl-N-acylsphingosine [cytosol] <=> D-galactosyl-N-acylsphingosine [lysosome] | several | - | - | -
HMR_0796 | SM pool [cytosol] <=> SM pool [lysosome] | several | - | - | -
HMR_0798 | sphingosine [cytosol] <=> sphingosine [lysosome] | several | - | - | -
HMR_0802 | globotriaosylceramide [cytosol] <=> globotriaosylceramide [lysosome] | several | - | - | -
HMR 0831 | GM1 [cytosol] <=> GM1 [lysosome] | several | - | - | -
HMR 0913 | psychosine [cytosol] <=> psychosine [lysosome] | several | - | - | -
HMR_0929 | PAPS [cytosol] <=> PAPS [lysosome] | several | - | - | -
HMR_1917 | cholesterol [cytosol] <=> cholesterol [lysosome] | several | - | (HDLBP) or (NPC1) | -
HMR_2040 | estrone [cytosol] <=> estrone [lysosome] | several | - | - | -
HMR 2087 | 4-hydroxy-17beta-estradiol [cytosol] <=> 4-hydroxy-17beta-estradiol [lysosome] | several | - | - | -
HMR 2090 | 17beta-estradiol-3,4-semiquinone [cytosol] <=> 17beta-estradiol-3,4-semiquinone [lysosome] | several | - | - | -
HMR_2101 | 17beta-estradiol-2,3-semiquinone [cytosol] <=> 17beta-estradiol-2,3-semiquinone [lysosome] | several | - | - | -
HMR_3987 | chitobiose [extracellular] => chitobiose [lysosome] | several | - | - | -
HMR_4887 | H2O [cytosol] => H2O [lysosome] | several | - | - | -
HMR_4903 | O2 [cytosol] <=> O2 [lysosome] | several | - | - | -
HMR_4907 | ADP [lysosome] + ATP [cytosol] => ADP [cytosol] + ATP [lysosome] | several | - | - | -
HMR_4962 | N-acetylglucosamine [lysosome] => N-acetylglucosamine [cytosol] | several | - | - | -
HMR_5047 | Pi [lysosome] => Pi [cytosol] | several | - | SLC25A19 | -
HMR_5048 | arginine [lysosome] => arginine [cytosol] | several | - | SLC36A1 | -
HMR_5049 | asparagine [lysosome] => asparagine [cytosol] | several | - | SLC36A1 | -
HMR_5050 | aspartate [lysosome] => aspartate [cytosol] | several | - | SLC36A1 | -
HMR_5051 | cysteine [lysosome] => cysteine [cytosol] | several | - | SLC36A1 | -
HMR_5052 | glutamine [lysosome] => glutamine [cytosol] | several | - | SLC36A1 | -
HMR_5053 | glycine [lysosome] => glycine [cytosol] | several | - | SLC36A1 | -
HMR_5054 | histidine [lysosome] => histidine [cytosol] | several | - | SLC36A1 | -
HMR_5055 | leucine [lysosome] => leucine [cytosol] | several | - | SLC36A1 | -
HMR_5056 | lysine [lysosome] => lysine [cytosol] | several | - | SLC36A1 | -
HMR_5057 | methionine [lysosome] => methionine [cytosol] | several | - | SLC36A1 | -
HMR_5058 | phenylalanine [lysosome] => phenylalanine [cytosol] | several | - | SLC36A1 | -
HMR_5059 | proline [lysosome] => proline [cytosol] | several | - | SLC36A1 | -
HMR_5060 | serine [lysosome] => serine [cytosol] | several | - | SLC36A1 | -
HMR_5061 | tryptophan [lysosome] => tryptophan [cytosol] | several | - | SLC36A1 | -
HMR_5062 | tyrosine [lysosome] => tyrosine [cytosol] | several | - | (OCA2) or (SLC36A1) | -
HMR_5063 | valine [lysosome] => valine [cytosol] | several | - | SLC36A1 | -
HMR_5064 | alanine [lysosome] => alanine [cytosol] | several | - | SLC36A1 | -
HMR_5065 | isoleucine [lysosome] => isoleucine [cytosol] | several | - | SLC36A1 | -
HMR_5066 | threonine [lysosome] => threonine [cytosol] | several | - | SLC36A1 | -
HMR_5067 | glutamate [lysosome] => glutamate [cytosol] | several | - | SLC36A1 | -
HMR_5197 | albumin [extracellular] => albumin [lysosome] | several | - | - | -
HMR_5199 | antichymotrypsin [extracellular] => antichymotrypsin [lysosome] | several | - | - | -
HMR_5201 | antitrypsin [extracellular] => antitrypsin [lysosome] | several | - | - | -
HMR_5204 | apoA1 [extracellular] => apoA1 [lysosome] | several | - | - | -
HMR_5212 | fibrinogen [extracellular] => fibrinogen [lysosome] | several | - | - | -
HMR_5214 | haptoglobin [extracellular] => haptoglobin [lysosome] | several | - | - | -
HMR_5217 | plasminogen [extracellular] => plasminogen [lysosome] | several | - | - | -
HMR_5218 | prothrombin [extracellular] => prothrombin [lysosome] | several | - | - | -
HMR_5220 | [apotransferin] [extracellular] => [apotransferin] [lysosome] | several | - | - | -
HMR_5224 | STAR [cytosol] => STAR [lysosome] | several | - | - | -
HMR_5226 | GM2A [cytosol] => GM2A [lysosome] | several | - | - | -
HMR_5228 | apocytochrome-C [cytosol] => apocytochrome-C [lysosome] | several | - | - | -
HMR_5230 | LPL [cytosol] => LPL [lysosome] | several | - | - | -
HMR_7196 | H+ [cytosol] + N-acetylneuraminate [cytosol] <=> H+ [lysosome] + N-acetylneuraminate [lysosome] | several | - | SLC17A5 | -
HMR 7199 | [protein]-L-serine [cytosol] <=> [protein]-L-serine [lysosome] | several | - | - | -
HMR_7224 | heparan sulfate proteoglycan [extracellular] => heparan sulfate proteoglycan [lysosome] | several | - | - | -
HMR_7252 | D-xylose [lysosome] => D-xylose [cytosol] | several | - | - | -
HMR_7283 | [protein]-L-asparagine [cytosol] <=> [protein]-L-asparagine [lysosome] | several | - | - | -
HMR_7374 | keratan sulfate I [extracellular] => keratan sulfate I [lysosome] | several | - | - | -
HMR_7430 | mannose [lysosome] => mannose [cytosol] | several | - | - | -
HMR_7454 | keratan sulfate II (core 2-linked) [extracellular] => keratan sulfate II (core 2-linked) [lysosome] | several | - | - | -
HMR_7470 | UDP-N-acetyl-D-galactosamine [cytosol] <=> UDP-N-acetyl-D-galactosamine [lysosome] | several | - | - | -
HMR_7483 | keratan sulfate II (core 4-linked) [extracellular] => keratan sulfate II (core 4-linked) [lysosome] | several | - | - | -
HMR_7500 | chondroitin sulfate A (GalNAc4S-GlcA) proteoglycan [extracellular] => chondroitin sulfate A (GalNAc4S-GlcA) proteoglycan [lysosome] | several | - | - | -
HMR_7512 | chondroitin sulfate B - dermatan sulfate (IdoA2S-GalNAc4S) proteoglycan [extracellular] => chondroitin sulfate B - dermatan sulfate (IdoA2S-GalNAc4S) proteoglycan [lysosome] | several | - | - | -
HMR_7524 | chondroitin sulfate C (GalNAc6S-GlcA) proteoglycan [extracellular] => chondroitin sulfate C (GalNAc6S-GlcA) proteoglycan [lysosome] | several | - | - | -
HMR_7540 | chondroitin sulfate D (GlcNAc6S-GlcA2S) proteoglycan [extracellular] => chondroitin sulfate D (GlcNAc6S-GlcA2S) proteoglycan [lysosome] | several | - | - | -
HMR_7556 | chondroitin sulfate E (GalNAc4,6diS-GlcA) proteoglycan [extracellular] => chondroitin sulfate E (GalNAc4,6diS-GlcA) proteoglycan [lysosome] | several | - | - | -
HMR_7570 | hyaluronate [extracellular] => hyaluronate [lysosome] | several | - | - | -
HMR_7581 | PA6 [extracellular] => PA6 [lysosome] | several | - | - | -
HMR_7584 | n2m2nmasn [extracellular] => n2m2nmasn [lysosome] | several | - | - | -
HMR_7710 | adenine [cytosol] <=> adenine [lysosome] | several | - | SLC29A3 | -
HMR 7711 | AMP [cytosol] <=> AMP [lysosome] | several | - | - | -
HMR_7714 | adenosine [cytosol] <=> adenosine [lysosome] | several | - | SLC29A3 | -
HMR 7715 | UMP [cytosol] <=> UMP [lysosome] | several | - | - | -
HMR_7718 | uridine [cytosol] <=> uridine [lysosome] | several | - | SLC29A3 | -
HMR 7720 | CMP [cytosol] <=> CMP [lysosome] | several | - | - | -
HMR_7722 | cytidine [cytosol] <=> cytidine [lysosome] | several | - | SLC29A3 | -
HMR 7724 | dTMP [cytosol] <=> dTMP [lysosome] | several | - | - | -
HMR_7726 | thymidine [cytosol] <=> thymidine [lysosome] | several | - | SLC29A3 | -
HMR 7727 | GMP [cytosol] <=> GMP [lysosome] | several | - | - | -
HMR_7729 | guanosine [cytosol] <=> guanosine [lysosome] | several | - | SLC29A3 | -
HMR_7730 | CoA [cytosol] <=> CoA [lysosome] | several | - | - | -
HMR_7732 | dephospho-CoA [cytosol] <=> dephospho-CoA [lysosome] | several | - | - | -
HMR_7762 | H2O2 [cytosol] <=> H2O2 [lysosome] | several | - | - | -
HMR_7770 | sulfate [cytosol] <=> sulfate [lysosome] | several | - | - | -
HMR_7799 | ATP [cytosol] + 4 H+ [cytosol] + H2O [cytosol] => ADP [cytosol] + 4 H+ [lysosome] + Pi [cytosol] | several | - | (ATP6V0A1) or (ATP6V1H) or (ATP6AP1) or (ATP6V0A4) or (TCIRG1) or (ATP6V0B) or (ATP6V0D2) or (ATP6V0D1) or (ATP6V0A2) or (ATP6V0C) | -
HMR_7907 | de-Fuc form of PA6 [extracellular] => de-Fuc form of PA6 [lysosome] | several | - | - | -
HMR_7915 | 10-formyl-THF-glu(5) [cytosol] => 10-formyl-THF-glu(5) [lysosome] | several | - | - | -
HMR_7918 | 10-formyl-THF-glu(6) [cytosol] => 10-formyl-THF-glu(6) [lysosome] | several | - | - | -
HMR_7924 | 10-formyl-THF-glu(7) [cytosol] => 10-formyl-THF-glu(7) [lysosome] | several | - | - | -
HMR_7927 | 10-formyl-THF [cytosol] <=> 10-formyl-THF [lysosome] | several | - | - | -
HMR_8118 | pentaglutamyl-folate(DHF) [cytosol] => pentaglutamyl-folate(DHF) [lysosome] | several | - | - | -
HMR_8119 | pentaglutamyl-folate(THF) [cytosol] => pentaglutamyl-folate(THF) [lysosome] | several | - | - | -
HMR_8121 | hexaglutamyl-folate(DHF) [cytosol] => hexaglutamyl-folate(DHF) [lysosome] | several | - | - | -
HMR_8123 | hexaglutamyl-folate(THF) [cytosol] => hexaglutamyl-folate(THF) [lysosome] | several | - | - | -
HMR_8125 | heptaglutamyl-folate(DHF) [cytosol] => heptaglutamyl-folate(DHF) [lysosome] | several | - | - | -
HMR_8127 | heptaglutamyl-folate(THF) [cytosol] => heptaglutamyl-folate(THF) [lysosome] | several | - | - | -
HMR_8131 | dihydrofolate [cytosol] <=> dihydrofolate [lysosome] | several | - | - | -
HMR_8134 | THF [cytosol] <=> THF [lysosome] | several | - | - | -
HMR_8196 | beta-GalNAc-globoside [cytosol] <=> beta-GalNAc-globoside [lysosome] | several | - | - | -
HMR_8200 | alpha-GalNAc-globoside [cytosol] <=> alpha-GalNAc-globoside [lysosome] | several | - | - | -
HMR_8202 | LacCer pool [cytosol] <=> LacCer pool [lysosome] | several | - | - | -
HMR_8203 | globoside [cytosol] <=> globoside [lysosome] | several | - | - | -
HMR_8208 | sulfatide galactocerebroside [cytosol] <=> sulfatide galactocerebroside [lysosome] | several | - | - | -
HMR_8216 | digalactosylceramide [cytosol] <=> digalactosylceramide [lysosome] | several | - | - | -
HMR_8244 | phosphocholine [cytosol] <=> phosphocholine [lysosome] | several | - | - | -
HMR_8355 | 4-aminobutyrate [cytosol] + H+ [cytosol] <=> 4-aminobutyrate [lysosome] + H+ [lysosome] | several | - | SLC36A1 | -
HMR_8370 | N-acetylgalactosamine [lysosome] => N-acetylgalactosamine [cytosol] | several | - | - | -
HMR_8490 | dCMP [cytosol] <=> dCMP [lysosome] | several | - | - | -
HMR_8491 | dAMP [cytosol] <=> dAMP [lysosome] | several | - | - | -
HMR_8492 | dGMP [cytosol] <=> dGMP [lysosome] | several | - | - | -
HMR_8531 | formaldehyde [cytosol] <=> formaldehyde [lysosome] | several | - | - | -
HMR 8588 | maltose [cytosol] <=> maltose [lysosome] | several | - | - | -
HMR 8590 | maltotriose [cytosol] <=> maltotriose [lysosome] | several | - | - | -
HMR_8688 | D-alanine [cytosol] + H+ [cytosol] <=> D-alanine [lysosome] + H+ [lysosome] | several | - | SLC36A1 | -
HMR_8753 | methanol [cytosol] <=> methanol [lysosome] | several | - | - | -
HMR_8763 | lactose [cytosol] <=> lactose [lysosome] | several | - | - | -
HMR_8765 | galactose [lysosome] => galactose [cytosol] | several | - | - | -
HMR_8858 | UDP [cytosol] <=> UDP [lysosome] | several | - | - | -
HMR_8875 | 6-deoxy-L-galactose [lysosome] => 6-deoxy-L-galactose [cytosol] | several | - | - | -
HMR_8885 | glucose [lysosome] => glucose [cytosol] | several | - | - | -
HMR_8887 | glucuronate [cytosol] + H+ [cytosol] <=> glucuronate [lysosome] + H+ [lysosome] | several | - | SLC17A5 | -
HMR_8908 | H+ [cytosol] + L-iduronic acid [cytosol] <=> H+ [lysosome] + L-iduronic acid [lysosome] | several | - | SLC17A5 | -
HMR_8928 | D-proline [cytosol] + H+ [cytosol] <=> D-proline [lysosome] + H+ [lysosome] | several | - | SLC36A1 | -
HMR_9672 | fatty acid-LD-TG1 pool [lysosome] => fatty acid-LD-TG1 pool [cytosol] | several | - | - | -
HMR_9723 | fatty acid-LD-PC pool [lysosome] => fatty acid-LD-PC pool [cytosol] | several | - | - | -